Biosynthesis of amino acids - Monomorium pharaonis (pharaoh ant)
KEGG pathway mpha01230
Organism: Monomorium pharaonis (pharaoh ant) (Eukaryotes > Animals > Insects > Hymenoptera)
Projected from a reference pathway through KEGG orthologs, so not all of it need apply to this organism.
Class: Pathway map

This map presents a modular architecture of the biosynthesis pathways of twenty amino acids, which may be viewed as consisting of the core part and its extensions. The core part is the KEGG module for conversion of three-carbon compounds from glyceraldehyde-3P to pyruvate, together with the pathways around serine and glycine. This KEGG module is the most conserved one in the KEGG MODULE database and is found in almost all the completely sequenced genomes. The extensions are the pathways containing the reaction modules RM001, RM033, RM032, and RM002 for biosynthesis of branched-chain amino acids (left) and basic amino acids (bottom), and the pathways for biosynthesis of histidine and aromatic amino acids (top right). It is interesting to note that the so-called essential amino acids that cannot be synthesized in human and other organisms generally appear in these extensions. Furthermore, the bottom extension of basic amino acids appears to be most divergent containing multiple pathways for lysine biosynthesis and multiple gene sets for arginine biosynthesis.

Glycolysis, core module involving three-carbon compounds (module M00002, complete in this genome)
1. Glycerone phosphate <=> D-Glyceraldehyde 3-phosphate. D-Glyceraldehyde 3-phosphate <=> Glycerone phosphate (R01015, EC 5.3.1.1). Catalysed by triosephosphate isomerase (TIM): Tpi (105835249).
2. D-Glyceraldehyde 3-phosphate <=> 3-Phospho-D-glyceroyl phosphate. D-Glyceraldehyde 3-phosphate + Orthophosphate + NAD+ <=> 3-Phospho-D-glyceroyl phosphate + NADH + H+ (R01061, EC 1.2.1.12). Catalysed by glyceraldehyde 3-phosphate dehydrogenase (phosphorylating): 105837430, 105837436.
3. 3-Phospho-D-glyceroyl phosphate <=> 3-Phospho-D-glycerate. ATP + 3-Phospho-D-glycerate <=> ADP + 3-Phospho-D-glyceroyl phosphate (R01512, EC 2.7.2.3). Catalysed by phosphoglycerate kinase: Pgk (105832955).
4. 3-Phospho-D-glycerate <=> 2-Phospho-D-glycerate. 2-Phospho-D-glycerate <=> 3-Phospho-D-glycerate (R01518, EC 5.4.2.11). Catalysed by 2,3-bisphosphoglycerate-dependent phosphoglycerate mutase: Pglym78 (105828389).
5. 2-Phospho-D-glycerate <=> Phosphoenolpyruvate. 2-Phospho-D-glycerate <=> Phosphoenolpyruvate + H2O (R00658, EC 4.2.1.11). Catalysed by enolase 1/2/3: Eno (105828664).
6. Phosphoenolpyruvate => Pyruvate. ATP + Pyruvate <=> ADP + Phosphoenolpyruvate (R00200, EC 2.7.1.40). Catalysed by pyruvate kinase: 105834558.

Pentose phosphate pathway, non-oxidative phase, fructose-6P => ribose-5P (module M00007, complete in this genome)
1. D-Fructose 6-phosphate + D-Glyceraldehyde 3-phosphate <=> D-Erythrose 4-phosphate + D-Xylulose 5-phosphate (R01067, EC 2.2.1.1). Catalysed by transketolase: 105829505.
2. D-Erythrose 4-phosphate + D-Fructose 6-phosphate <=> Sedoheptulose 7-phosphate + D-Glyceraldehyde 3-phosphate. Sedoheptulose 7-phosphate + D-Glyceraldehyde 3-phosphate <=> D-Erythrose 4-phosphate + D-Fructose 6-phosphate (R08575, EC 2.2.1.2). Catalysed by transaldolase: Taldo (105830095).
3. Sedoheptulose 7-phosphate + D-Glyceraldehyde 3-phosphate <=> D-Ribose 5-phosphate + D-Xylulose 5-phosphate (R01641, EC 2.2.1.1). Catalysed by transketolase: 105829505.
4. D-Xylulose 5-phosphate <=> D-Ribulose 5-phosphate. D-Ribulose 5-phosphate <=> D-Xylulose 5-phosphate (R01529, EC 5.1.3.1). Catalysed by ribulose-phosphate 3-epimerase: Rpe (105836608).
5. D-Ribulose 5-phosphate <=> D-Ribose 5-phosphate. D-Ribose 5-phosphate <=> D-Ribulose 5-phosphate (R01056, EC 5.3.1.6). Catalysed by ribose 5-phosphate isomerase A: Rpi (105841139).

Citrate cycle, first carbon oxidation, oxaloacetate => 2-oxoglutarate (module M00010, complete in this genome)
1. Oxaloacetate + Acetyl-CoA => Citrate. Citrate + CoA <=> Acetyl-CoA + H2O + Oxaloacetate (R00351, EC 2.3.3.1). Catalysed by citrate synthase: 105831212, kdn (105834266).
2. Citrate => Isocitrate. Citrate <=> cis-Aconitate + H2O (R01325, EC 4.2.1.3). Catalysed by aconitate hydratase: 105835362, 105838981. Then: Isocitrate <=> cis-Aconitate + H2O (R01900, EC 4.2.1.3). Catalysed by aconitate hydratase: 105835362, 105838981. Alternatively: Citrate <=> Isocitrate (R01324, EC 4.2.1.3). Catalysed by aconitate hydratase: 105835362, 105838981.
3. Isocitrate => 2-Oxoglutarate. Isocitrate + NADP+ <=> Oxalosuccinate + NADPH + H+ (R01899, EC 1.1.1.42). Catalysed by isocitrate dehydrogenase: Idh (105835113). Then: Oxalosuccinate <=> 2-Oxoglutarate + CO2 (R00268, EC 1.1.1.42). Catalysed by isocitrate dehydrogenase: Idh. Alternatively: Isocitrate + NADP+ <=> 2-Oxoglutarate + CO2 + NADPH + H+ (R00267, EC 1.1.1.42). Catalysed by isocitrate dehydrogenase: Idh. Alternatively: Isocitrate + NAD+ <=> 2-Oxoglutarate + CO2 + NADH + H+ (R00709, EC 1.1.1.41). Catalysed by isocitrate dehydrogenase (NAD+): Idh3a (105832608), Idh3g (105834839), Idh3b (105835447).

Serine biosynthesis, glycerate-3P => serine (module M00020, complete in this genome)
1. 3-Phospho-D-glycerate <=> 3-Phosphonooxypyruvate. 3-Phospho-D-glycerate + NAD+ <=> 3-Phosphonooxypyruvate + NADH + H+ (R01513, EC 1.1.1.95). Catalysed by D-3-phosphoglycerate dehydrogenase / 2-oxoglutarate reductase: 105837841.
2. 3-Phosphonooxypyruvate <=> O-Phospho-L-serine. O-Phospho-L-serine + 2-Oxoglutarate <=> 3-Phosphonooxypyruvate + L-Glutamate (R04173, EC 2.6.1.52). Catalysed by phosphoserine aminotransferase: 105834559.
3. O-Phospho-L-serine => L-Serine. O-Phospho-L-serine + H2O <=> L-Serine + Orthophosphate (R00582, EC 3.1.3.3). Catalysed by phosphoserine phosphatase: aay (105830483).

Proline biosynthesis, glutamate => proline (module M00015, complete in this genome)
1. L-Glutamate => L-Glutamyl 5-phosphate. ATP + L-Glutamate <=> ADP + L-Glutamyl 5-phosphate (R00239, EC 2.7.2.11). Catalysed by delta-1-pyrroline-5-carboxylate synthetase: P5CS (105831058).
2. L-Glutamyl 5-phosphate => L-Glutamate 5-semialdehyde. L-Glutamate 5-semialdehyde + Orthophosphate + NADP+ <=> L-Glutamyl 5-phosphate + NADPH + H+ (R03313, EC 1.2.1.41). Catalysed by delta-1-pyrroline-5-carboxylate synthetase: P5CS.
3. L-Glutamate 5-semialdehyde => (S)-1-Pyrroline-5-carboxylate. L-Glutamate 5-semialdehyde <=> (S)-1-Pyrroline-5-carboxylate + H2O (R03314). Non-enzymatic.
4. (S)-1-Pyrroline-5-carboxylate => L-Proline. L-Proline + NADP+ <=> (S)-1-Pyrroline-5-carboxylate + NADPH + H+ (R01251, EC 1.5.1.2). Catalysed by pyrroline-5-carboxylate reductase: 105832449, P5cr (105835872).

Cysteine biosynthesis, homocysteine + serine => cysteine (module M00338, complete in this genome)
1. L-Serine + L-Homocysteine => L-Cystathionine. L-Serine + L-Homocysteine <=> L-Cystathionine + H2O (R01290, EC 4.2.1.22). Catalysed by cystathionine beta-synthase: Cbs (105830356).
2. L-Cystathionine => L-Cysteine. L-Cystathionine + H2O <=> L-Cysteine + Ammonia + 2-Oxobutanoate (R01001, EC 4.4.1.1). Catalysed by cystathionine gamma-lyase: Cth (105831436).

Further reactions
  3-Methyl-2-oxobutanoic acid <=> L-Valine. L-Valine + 2-Oxoglutarate <=> 3-Methyl-2-oxobutanoic acid + L-Glutamate (R01214, EC 2.6.1.42). Catalysed by branched-chain amino acid aminotransferase: Bcat (105834878).
  (S)-3-Methyl-2-oxopentanoic acid <=> L-Isoleucine. L-Isoleucine + 2-Oxoglutarate <=> (S)-3-Methyl-2-oxopentanoic acid + L-Glutamate (R02199, EC 2.6.1.42). Catalysed by branched-chain amino acid aminotransferase: Bcat.
  L-Threonine => 2-Oxobutanoate. L-Threonine <=> 2-Oxobutanoate + Ammonia (R00996, EC 4.3.1.19). Catalysed by threonine dehydratase: Srr (105834739).
  L-Methionine => S-Adenosyl-L-methionine. Orthophosphate + Diphosphate + S-Adenosyl-L-methionine <=> ATP + L-Methionine + H2O (R00177, EC 2.5.1.6). Catalysed by S-adenosylmethionine synthetase: Sam-S (105831902), 118648771.
  N-Acetylornithine => L-Ornithine. N-Acetylornithine + H2O <=> Acetate + L-Ornithine (R00669, EC 3.5.1.14). Catalysed by aminoacylase: 105839002.
  L-Arginine => L-Ornithine + Urea. L-Arginine + H2O <=> L-Ornithine + Urea (R00551, EC 3.5.3.1). Catalysed by arginase: arg (105839025).
  D-Fructose 6-phosphate <=> D-Fructose 1,6-bisphosphate. ATP + D-Fructose 6-phosphate <=> ADP + D-Fructose 1,6-bisphosphate (R00756, EC 2.7.1.11). Catalysed by 6-phosphofructokinase 1: Pfk (105836268).
  D-Fructose 1,6-bisphosphate <=> D-Glyceraldehyde 3-phosphate. D-Fructose 1,6-bisphosphate <=> Glycerone phosphate + D-Glyceraldehyde 3-phosphate (R01068, EC 4.1.2.13). Catalysed by fructose-bisphosphate aldolase, class I: 105827881, 105832215, Ald1 (118644025).
  Phenylpyruvate => L-Phenylalanine. L-Phenylalanine + 2-Oxoglutarate <=> Phenylpyruvate + L-Glutamate (R00694, EC 2.6.1.1). Catalysed by aspartate aminotransferase, cytoplasmic: Got1 (105834039); aspartate aminotransferase, mitochondrial: Got2 (105834729).
  3-(4-Hydroxyphenyl)pyruvate => L-Tyrosine. L-Tyrosine + 2-Oxoglutarate <=> 3-(4-Hydroxyphenyl)pyruvate + L-Glutamate (R00734, EC 2.6.1.1). Catalysed by aspartate aminotransferase, cytoplasmic: Got1; aspartate aminotransferase, mitochondrial: Got2.
  D-Ribose 5-phosphate => 5-Phospho-alpha-D-ribose 1-diphosphate. ATP + D-Ribose 5-phosphate <=> AMP + 5-Phospho-alpha-D-ribose 1-diphosphate (R01049, EC 2.7.6.1). Catalysed by ribose-phosphate pyrophosphokinase: Prps (105830463).
  Pyruvate => Oxaloacetate. ATP + Pyruvate + HCO3- <=> ADP + Orthophosphate + Oxaloacetate (R00344, EC 6.4.1.1). Catalysed by pyruvate carboxylase: 105839415, PCB (118644033).
  L-Aspartate <=> Oxaloacetate. L-Aspartate + 2-Oxoglutarate <=> Oxaloacetate + L-Glutamate (R00355, EC 2.6.1.1). Catalysed by aspartate aminotransferase, cytoplasmic: Got1; aspartate aminotransferase, mitochondrial: Got2.
  L-Aspartate => L-Asparagine. ATP + L-Aspartate + L-Glutamine + H2O <=> AMP + Diphosphate + L-Asparagine + L-Glutamate (R00578, EC 6.3.5.4). Catalysed by asparagine synthase (glutamine-hydrolysing): AsnS (105838894).
  L-Glutamate => L-Glutamine. ATP + L-Glutamate + Ammonia <=> ADP + Orthophosphate + L-Glutamine (R00253, EC 6.3.1.2). Catalysed by glutamine synthetase: Gs2 (105838474), 105840526.
  L-Threonine <=> Glycine. L-Threonine <=> Glycine + Acetaldehyde (R00751, EC 4.1.2.48). Catalysed by threonine aldolase: 105837866.
  Glycine <=> L-Serine. 5,10-Methylenetetrahydrofolate + Glycine + H2O <=> Tetrahydrofolate + L-Serine (R00945, EC 2.1.2.1). Catalysed by glycine hydroxymethyltransferase: Shmt (105830150).
  L-Serine => Pyruvate. L-Serine <=> Pyruvate + Ammonia (R00220, EC 4.3.1.19). Catalysed by threonine dehydratase: Srr.
  2-Oxoglutarate <=> L-Glutamate. L-Alanine + 2-Oxoglutarate <=> Pyruvate + L-Glutamate (R00258, EC 2.6.1.2). Catalysed by alanine transaminase: 105836113.
  (S)-1-Pyrroline-5-carboxylate => L-Proline. L-Proline + NAD+ <=> (S)-1-Pyrroline-5-carboxylate + NADH + H+ (R01248, EC 1.5.1.2). Catalysed by pyrroline-5-carboxylate reductase: 105832449, P5cr.
  L-Phenylalanine => L-Tyrosine. Tetrahydrobiopterin + L-Phenylalanine + Oxygen <=> Dihydrobiopterin + L-Tyrosine + H2O (R01795, EC 1.14.16.1). Catalysed by phenylalanine-4-hydroxylase: Hn (105834905).
  L-Leucine <=> 4-Methyl-2-oxopentanoate. L-Leucine + 2-Oxoglutarate <=> 4-Methyl-2-oxopentanoate + L-Glutamate (R01090, EC 2.6.1.42). Catalysed by branched-chain amino acid aminotransferase: Bcat.

Other genes on the map
  105838501: putative glutamate synthase [NADPH] isoform X1 [K00264; EC 1.4.1.14]

Modules complete in this genome
  Serine biosynthesis, glycerate-3P => serine (M00020)
  Cysteine biosynthesis, homocysteine + serine => cysteine (M00338)
  Citrate cycle, first carbon oxidation, oxaloacetate => 2-oxoglutarate (M00010)
  Glycolysis, core module involving three-carbon compounds (M00002)
  PRPP biosynthesis, ribose-5P => PRPP (M00005)
  Pentose phosphate pathway, non-oxidative phase, fructose-6P => ribose-5P (M00007)
  Proline biosynthesis, glutamate => proline (M00015)
